cis-genanyl-CoA degradation in an organism or community that the file does not name
Subsystem of Mada85 (Talon-Jost/SynCom), a genome-scale metabolic model of an organism or community that the file does not name. It holds 5 reactions and 4 genes.

- 3-Hydroxy-3-(4-methylpent-3-en-1-yl)glutaryl-CoA ⇌ Acetate + 7-Methyl-3-oxo-6-octenoyl-CoA in the cytosol. 3-hydroxy-3-(4-methylpent-3-en-1-yl)glutaryl-CoA acetate-lyase (7-methyl-3-oxooct-6-enoyl-CoA-forming) (EC 4.1.3.4), encoded by gnl_DSMZ_unitig_0_quiver_consensus_377842_378732.
- ATP + CoA + Acetate → PPi + H+ + AMP + Acetyl-CoA in the cytosol. Acetate:CoA ligase (AMP-forming) (EC 6.2.1.1), encoded by gnl_DSMZ_unitig_0_quiver_consensus_2781453_2783348.
- ATP + Acetate → PPi + Acetyl adenylate in the cytosol. ATP:acetate adenylyltransferase (EC 6.2.1.1), encoded by gnl_DSMZ_unitig_0_quiver_consensus_2781453_2783348.
- CoA + Acetyl adenylate → H+ + AMP + Acetyl-CoA in the cytosol. acetyl adenylate:CoA acetyltransferase (EC 6.2.1.1), encoded by gnl_DSMZ_unitig_0_quiver_consensus_2781453_2783348.
- ATP + H2CO3 + Geranoyl-CoA ⇌ Phosphate + H+ + ADP + Isohexenyl-glutaconyl-CoA in the cytosol. geranoyl-CoA:carbon-dioxide ligase (ADP-forming) (EC 6.4.1.5), encoded by gnl_DSMZ_unitig_0_quiver_consensus_2374985_2376556 or gnl_DSMZ_unitig_0_quiver_consensus_2390701_2389217.